Lipopolysaccharide biosynthesis in Bacteroides dorei DSM 17855
Subsystem of AGORA 1.03 Bacteroides dorei DSM 17855, a genome-scale metabolic model of Bacteroides dorei DSM 17855. It holds 30 reactions and 11 genes.

1. 3-deoxy-D-manno-octulosonic-acid 8-phosphate synthease, reversible (KDOPSr)
   D-Arabinose 5-phosphate + H2O + Phosphoenolpyruvate <=> 3-Deoxy-D-manno-octulosonate 8-phosphate + phosphate  (cytosol)
   Genes: 483217.6.peg.1416

2. 3-deoxy-manno-octulosonate-8-phosphatase (KDOPP), EC 3.1.3.45
   H2O + 3-Deoxy-D-manno-octulosonate 8-phosphate => 3-Deoxy-D-manno-2-octulosonate + phosphate  (cytosol)
   Genes: 483217.6.peg.3721

3. 3-deoxy-manno-octulosonate cytidylyltransferase (KDOCT2), EC 2.7.7.38
   CTP + 3-Deoxy-D-manno-2-octulosonate => CMP-3-deoxy-D-manno-octulosonate + Diphosphate  (cytosol)
   Genes: 483217.6.peg.2390

4. 3-deoxy-D-manno-octulosonic acid transferase (CDOSKT)
   CMP-3-deoxy-D-manno-octulosonate + KDO-lipid IV(A) <=> CMP + H+ + KDO(2)-lipid IV(A)  (cytosol)
   Genes: 483217.6.peg.1770

5. Endotoxin Synthesis (lauroyl transferase) (EDTXS1), EC 2.3.1.241
   Dodecanoyl-ACP (n-C12:0ACP) + KDO(2)-lipid IV(A) => acyl carrier protein + KDO(2)-lipid IV(A) with laurate  (cytosol)
   Genes: 483217.6.peg.1936

6. Endotoxin Synthesis (myristoyl transferase) (EDTXS2), EC 2.3.1.243
   KDO(2)-lipid IV(A) with laurate + Myristoyl-ACP (n-C14:0ACP) => acyl carrier protein + KDO(2)-lipid (A)  (cytosol)

7. heptosyltransferase I (LPS core synthesis) (HEPT1), EC 2.4
   ADP-L-glycero-D-manno-heptose + KDO(2)-lipid (A) => ADP + H+ + heptosyl-kdo2-lipidA  (cytosol)

8. heptosyltransferase II (LPS core synthesis) (HEPT2), EC 2
   ADP-L-glycero-D-manno-heptose + heptosyl-kdo2-lipidA => ADP + H+ + heptosyl-heptosyl-kdo2-lipidA  (cytosol)

9. LPS heptose kinase I (LPS core synthesis) (HEPK1)
   ATP + heptosyl-heptosyl-kdo2-lipidA => ADP + H+ + phospho-heptosyl-heptosyl-kdo2-lipidA  (cytosol)

10. heptosyltransferase III (LPS core synthesis) (HEPT3)
   ADP-L-glycero-D-manno-heptose + phospho-heptosyl-heptosyl-kdo2-lipidA => ADP + H+ + heptosyl-phospho-heptosyl-heptosyl-kdo2-lipidA  (cytosol)

11. LPS heptose kinase II (LPS core synthesis) (HEPK2)
   ATP + heptosyl-phospho-heptosyl-heptosyl-kdo2-lipidA => ADP + H+ + phospho-heptosyl-phospho-heptosyl-heptosyl-kdo2-lipidA  (cytosol)

12. 3-deoxy-D-manno-octulosonic acid transferase III (LPS core biosynthesis) (MOAT3C)
   CMP-3-deoxy-D-manno-octulosonate + phospho-heptosyl-phospho-heptosyl-heptosyl-kdo2-lipidA => CMP + H+ + kdo-phospho-heptosyl-phospho-heptosyl-heptosyl-kdo2-lipidA  (cytosol)

13. rhamnosyltransferase I (LPS core biosynthesis) (RHAT1)
   dTDP-L-rhamnose + kdo-phospho-heptosyl-phospho-heptosyl-heptosyl-kdo2-lipidA => dTDP + H+ + inner core oligosaccharide lipid A (E coli)  (cytosol)

14. glucosyltransferase I (LPS core synthesis) (GLCTR1)
   inner core oligosaccharide lipid A (E coli) + UDPglucose => glucosyl-inner core oligosaccharide lipid A + H+ + UDP  (cytosol)

15. galactosyltransferase I (LPS core synthesis) (GALT1)
   glucosyl-inner core oligosaccharide lipid A + UDPglucose => galactosyl-glucosyl-inner core oligosaccharide lipid A + H+ + UDP  (cytosol)

16. glucosyltransferase II (LPS core synthesis) (GLCTR2)
   galactosyl-glucosyl-inner core oligosaccharide lipid A + UDPglucose => glucosyl-galactosyl-glucosyl-inner core oligosaccharide lipid A + H+ + UDP  (cytosol)

17. glucosyltransferase III (LPS core synthesis) (GLCTR3)
   glucosyl-galactosyl-glucosyl-inner core oligosaccharide lipid A + UDPglucose => glucosyl-glucosyl-galactosyl-glucosyl-inner core oligosaccharide lipid A + H+ + UDP  (cytosol)

18. heptosyltransferase IV (LPS core synthesis) (HEPT4), EC 2.4.1.56
   ADP-L-glycero-D-manno-heptose + glucosyl-glucosyl-galactosyl-glucosyl-inner core oligosaccharide lipid A => ADP + core oligosaccharide lipid A + H+  (cytosol)

19. 3-deoxy-D-manno-octulosonic acid transferase (MOAT), EC 2.4.99.12
   CMP-3-deoxy-D-manno-octulosonate + 2,3,23-Tetrakis(beta-hydroxymyristoyl)-D-glucosaminyl-1,6-beta-D-glucosamine 1,4-bisphosphate => CMP + H+ + KDO-lipid IV(A)  (cytosol)
   Genes: 483217.6.peg.1770

20. sedoheptulose 7-phosphate isomerase (reversible) (S7PIr)
   Sedoheptulose 7-phosphate <=> D-Glycero-D-manno-heptose 7-phosphate  (cytosol)

21. D-glycero-D-manno-heptose 7-phosphate kinase (GMHEPK)
   ATP + D-Glycero-D-manno-heptose 7-phosphate => ADP + D-Glycero-D-manno-heptose 1,7-bisphosphate + H+  (cytosol)

22. D-glycero-D-manno-heptose 1,7-bisphosphate phosphatase (GMHEPPA)
   D-Glycero-D-manno-heptose 1,7-bisphosphate + H2O => D-Glycero-D-manno-heptose 1-phosphate + phosphate  (cytosol)

23. D-glycero-D-manno-hepose 1-phosphate adenyltransferase (GMHEPAT), EC 2.7.7.70
   ATP + D-Glycero-D-manno-heptose 1-phosphate + H+ => ADP-D-glycero-D-manno-heptose + Diphosphate  (cytosol)

24. ADP-D-glycero-D-manno-heptose epimerase (AGMHE), EC 5.1.3.20
   ADP-D-glycero-D-manno-heptose => ADP-L-glycero-D-manno-heptose  (cytosol)

25. dTDP-4-dehydrorhamnose reductase, reversible (TDPDRRr)
   dTDP-4-dehydro-6-deoxy-L-mannose(2-) + H+ + NADPH <=> dTDP-L-rhamnose + NADP+  (cytosol)
   Genes: 483217.6.peg.3646 or 483217.6.peg.486

26. UDP-3-O-acetylglucosamine deacetylase (UHGADA), EC 3.5.1.108
   H2O + UDP-3-O-(3-hydroxytetradecanoyl)-N-acetylglucosamine => acetate + UDP-3-O-(3-hydroxytetradecanoyl)-D-glucosamine  (cytosol)

27. UDP-3-O-(3-hydroxymyristoyl)glucosamine acyltransferase (U23GAAT), EC 2.3.1.191
   (R)-3-Hydroxytetradecanoyl-[acyl-carrier protein] + UDP-3-O-(3-hydroxytetradecanoyl)-D-glucosamine => acyl carrier protein + H+ + UDP-2,3-bis(3-hydroxytetradecanoyl)glucosamine  (cytosol)
   Genes: 483217.6.peg.465

28. Lipid A disaccaride synthase (LPADSS), EC 2.4.1.182
   2,3-Bis(3-hydroxytetradecanoyl)-beta-D-glucosaminyl 1-phosphate + UDP-2,3-bis(3-hydroxytetradecanoyl)glucosamine => H+ + Lipid A Disaccharide + UDP  (cytosol)
   Genes: 483217.6.peg.2744

29. Tetraacyldisaccharide 4kinase (TDSK), EC 2.7.1.130
   ATP + Lipid A Disaccharide => ADP + H+ + 2,3,23-Tetrakis(beta-hydroxymyristoyl)-D-glucosaminyl-1,6-beta-D-glucosamine 1,4-bisphosphate  (cytosol)
   Genes: 483217.6.peg.1791

30. UDP-sugar hydrolase (USHD), EC 3.6.1.54
   H2O + UDP-2,3-bis(3-hydroxytetradecanoyl)glucosamine => 2 H+ + 2,3-Bis(3-hydroxytetradecanoyl)-beta-D-glucosaminyl 1-phosphate + UMP  (cytosol)
   Genes: 483217.6.peg.1101